# Microbial metabolism in diverse environments - Equus asinus (ass) (part 2 of 2)
KEGG pathway eai01120
Organism: Equus asinus (ass) (Eukaryotes > Animals > Mammals > Perissodactyla)
Projected from a reference pathway through KEGG orthologs, so not all of it need apply to this organism.

Further reactions:
* 2-Oxoglutarate <=> Succinyl-CoA. 2-Oxoglutarate + CoA + NAD+ <=> Succinyl-CoA + CO2 + NADH + H+ (R08549, EC 1.2.1.105). Catalysed by 2-oxoglutarate dehydrogenase E1 component: OGDH (106822906), OGDHL (106824269); dihydrolipoyl dehydrogenase: DLD; 2-oxoglutarate dehydrogenase E2 component (dihydrolipoamide succinyltransferase): DLST (106827707).
* L-Glutamate <=> 4-Aminobutanoate. L-Glutamate <=> 4-Aminobutanoate + CO2 (R00261, EC 4.1.1.15). Catalysed by glutamate decarboxylase: GAD1 (106834730), 106842730, GAD2 (106848394).
* 4-Aminobutanoate <=> Succinate semialdehyde. 4-Aminobutanoate + 2-Oxoglutarate <=> Succinate semialdehyde + L-Glutamate (R01648, EC 2.6.1.19). Catalysed by 4-aminobutyrate aminotransferase / (S)-3-amino-2-methylpropionate transaminase: ABAT (106836770).
* L-Glutamate <=> L-Glutamyl-tRNA(Glu). tRNA(Glu) + L-Glutamate + ATP <=> L-Glutamyl-tRNA(Glu) + Diphosphate + AMP (R05578, EC 6.1.1.17). Catalysed by glutamyl-tRNA synthetase: EARS2 (106846149); bifunctional glutamyl/prolyl-tRNA synthetase: EPRS1 (106830445).
* Porphobilinogen <=> Hydroxymethylbilane. 4 Porphobilinogen + H2O <=> Hydroxymethylbilane + 4 Ammonia (R00084, EC 2.5.1.61). Catalysed by hydroxymethylbilane synthase: HMBS (106840299).
* Hydroxymethylbilane <=> Uroporphyrinogen III. Hydroxymethylbilane <=> Uroporphyrinogen III + H2O (R03165, EC 4.2.1.75). Catalysed by uroporphyrinogen-III synthase: UROS (106825352).
* Isocitrate <=> 2-Oxoglutarate. Isocitrate + NAD+ <=> 2-Oxoglutarate + CO2 + NADH + H+ (R00709, EC 1.1.1.41). Catalysed by isocitrate dehydrogenase (NAD+): IDH3B (106823126), IDH3G (106825620), 106831328, IDH3A (106840824).
* 3-Phospho-D-glycerate <=> 3-Phosphonooxypyruvate. 3-Phospho-D-glycerate + NAD+ <=> 3-Phosphonooxypyruvate + NADH + H+ (R01513, EC 1.1.1.95). Catalysed by D-3-phosphoglycerate dehydrogenase / 2-oxoglutarate reductase: PHGDH (106824640).
* D-Ribose 5-phosphate <=> 5-Phospho-alpha-D-ribose 1-diphosphate. ATP + D-Ribose 5-phosphate <=> AMP + 5-Phospho-alpha-D-ribose 1-diphosphate (R01049, EC 2.7.6.1). Catalysed by ribose-phosphate pyrophosphokinase: PRPS1L1 (106824331), PRPS1 (106839725), PRPS2 (106848604).
* L-Pipecolate <=> (S)-2,3,4,5-Tetrahydropyridine-2-carboxylate. L-Pipecolate + Oxygen <=> (S)-2,3,4,5-Tetrahydropyridine-2-carboxylate + Hydrogen peroxide (R02204, EC 1.5.3.7). Catalysed by sarcosine oxidase / L-pipecolate oxidase: PIPOX (106824605).
* L-2-Aminoadipate 6-semialdehyde <=> L-2-Aminoadipate. L-2-Aminoadipate 6-semialdehyde + NAD+ + H2O <=> L-2-Aminoadipate + NADH + H+ (R03102, EC 1.2.1.31). Catalysed by aldehyde dehydrogenase family 7 member A1: ALDH7A1.
* L-2-Aminoadipate 6-semialdehyde <=> L-2-Aminoadipate. L-2-Aminoadipate 6-semialdehyde + NADP+ + H2O <=> L-2-Aminoadipate + NADPH + H+ (R03103, EC 1.2.1.31). Catalysed by aldehyde dehydrogenase family 7 member A1: ALDH7A1.
* L-Serine <=> 5,10-Methylenetetrahydromethanopterin. L-Serine + 5,6,7,8-Tetrahydromethanopterin <=> 5,10-Methylenetetrahydromethanopterin + Glycine + H2O (R09099, EC 2.1.2.1). Catalysed by glycine hydroxymethyltransferase: SHMT2, SHMT1.
* 2-Phospho-D-glycerate <=> 3-Phospho-D-glycerate (R01518, EC 5.4.2.11). Catalysed by 2,3-bisphosphoglycerate-dependent phosphoglycerate mutase: PGAM2 (106822918), PGAM1 (106844956); bisphosphoglycerate/phosphoglycerate mutase: BPGM (106830008).
* alpha-D-Glucose 6-phosphate <=> beta-D-Fructose 6-phosphate (R02740, EC 5.3.1.9). Catalysed by glucose-6-phosphate isomerase: GPI.
* Homogentisate <=> 4-Maleylacetoacetate. Homogentisate + Oxygen <=> 4-Maleylacetoacetate (R02519, EC 1.13.11.5). Catalysed by homogentisate 1,2-dioxygenase: HGD (106823732).
* 4-Maleylacetoacetate <=> 4-Fumarylacetoacetate (R03181, EC 5.2.1.2). Catalysed by maleylacetoacetate isomerase: GSTZ1 (106830958).
* 3-Fumarylpyruvate <=> Fumarate + Pyruvate. 3-Fumarylpyruvate + H2O <=> Fumarate + Pyruvate (R01085, EC 3.7.1.5). Catalysed by acylpyruvate hydrolase: FAHD1 (106836217).
* Gentisate aldehyde <=> 2,5-Dihydroxybenzoate. 2,5-Dihydroxybenzoate + Hydrogen peroxide <=> Gentisate aldehyde + Oxygen + H2O (R02657, EC 1.2.3.1). Catalysed by aldehyde oxidase: LOC106823492 (106823492), LOC106823501 (106823501), LOC106825581 (106825581), LOC106829471 (106829471), LOC123285083 (123285083), LOC139039772 (139039772).
* S-(Hydroxymethyl)glutathione <=> S-Formylglutathione. S-(Hydroxymethyl)glutathione + NAD+ <=> S-Formylglutathione + NADH + H+ (R06983, EC 1.1.1.284). Catalysed by S-(hydroxymethyl)glutathione dehydrogenase / alcohol dehydrogenase: ADH5 (106846359).
* S-Formylglutathione <=> Formate. S-Formylglutathione + H2O <=> Formate + Glutathione (R00527, EC 3.1.2.12). Catalysed by S-formylglutathione hydrolase: ESD (106829675), 106838939.
* 5-Methyltetrahydrofolate <=> 5,10-Methylenetetrahydrofolate. 5-Methyltetrahydrofolate + NADP+ <=> 5,10-Methylenetetrahydrofolate + NADPH + H+ (R01224, EC 1.5.1.53). Catalysed by methylenetetrahydrofolate reductase (NADPH): MTHFR (106836668).
* D-Gluconic acid <=> 6-Phospho-D-gluconate. ATP + D-Gluconic acid <=> ADP + 6-Phospho-D-gluconate (R01737, EC 2.7.1.12). Catalysed by gluconokinase: IDNK (106823065).
* Xanthine <=> Urate. Xanthine + NAD+ + H2O <=> Urate + NADH + H+ (R02103, EC 1.17.1.4). Catalysed by xanthine dehydrogenase/oxidase: LOC106847214 (106847214), LOC106847249 (106847249), XDH (106847250).
* Urate <=> 5-Hydroxyisourate. Urate + Oxygen + H2O <=> 5-Hydroxyisourate + Hydrogen peroxide (R02106, EC 1.7.3.3). Catalysed by urate oxidase: 106824012.
* 5-Hydroxyisourate <=> 5-Hydroxy-2-oxo-4-ureido-2,5-dihydro-1H-imidazole-5-carboxylate. 5-Hydroxyisourate + H2O <=> 5-Hydroxy-2-oxo-4-ureido-2,5-dihydro-1H-imidazole-5-carboxylate (R06601, EC 3.5.2.17). Catalysed by 5-hydroxyisourate hydrolase: 106828218.
* Allantoate <=> (S)-Ureidoglycolate + Urea. Allantoate + H2O <=> (S)-Ureidoglycolate + Urea (R02422, EC 3.5.3.4). Catalysed by allantoicase: ALLC (106847435).
* Ammonia <=> L-Glutamine. ATP + L-Glutamate + Ammonia <=> ADP + Orthophosphate + L-Glutamine (R00253, EC 6.3.1.2). Catalysed by glutamine synthetase: GLUL (106833909), 106845663.
* 1,3,7-Trimethyluric acid <=> 3,6,8-Trimethylallantoin. 1,3,7-Trimethyluric acid + Oxygen + 2 H2O <=> 3,6,8-Trimethylallantoin + CO2 + Hydrogen peroxide (R07981, EC 1.7.3.3). Catalysed by urate oxidase: 106824012.
* 3'-Phosphoadenylyl sulfate <=> Adenylyl sulfate. 3'-Phosphoadenylyl sulfate + H2O <=> Adenylyl sulfate + Orthophosphate (R00508, EC 3.1.3.7). Catalysed by 3'(2'), 5'-bisphosphate nucleotidase: BPNT1 (106829542); Golgi-resident PAP phosphatase: BPNT2 (106841664).
* Sulfite <=> Sulfate. Sulfite + Oxygen + H2O <=> Sulfate + Hydrogen peroxide (R00533, EC 1.8.3.1). Catalysed by sulfite oxidase: SUOX (106841296).
* Hydrogen sulfide <=> S-Sulfanylglutathione. Hydrogen sulfide + Glutathione + Quinone <=> S-Sulfanylglutathione + Hydroquinone (R11929, EC 1.8.5.8). Catalysed by eukaryotic sulfide quinone oxidoreductase: SQOR (106834984).
* S-Sulfanylglutathione <=> Sulfite. S-Sulfanylglutathione + Oxygen + H2O <=> Glutathione + Sulfite (R08678, EC 1.13.11.18). Catalysed by sulfur dioxygenase: ETHE1 (106848399).
* Methanethiol <=> Hydrogen sulfide. Methanethiol + Oxygen + H2O <=> Hydrogen sulfide + Formaldehyde + Hydrogen peroxide (R01851, EC 1.8.3.4). Catalysed by methanethiol oxidase: 106846504, 123280898.
* Thiosulfate <=> Sulfite. Thiosulfate + Cyanide ion <=> Sulfite + Thiocyanate (R01931, EC 2.8.1.1). Catalysed by thiosulfate/3-mercaptopyruvate sulfurtransferase: TST (106837577), MPST (106837578).
* Carbamoyl phosphate <=> Ammonia + CO2. 2 ATP + Ammonia + CO2 + H2O <=> 2 ADP + Orthophosphate + Carbamoyl phosphate (R00149, EC 6.3.4.16). Catalysed by carbamoyl-phosphate synthase (ammonia): CPS1 (106843053).
* D-Glucose 1-phosphate <=> UDP-glucose. UTP + D-Glucose 1-phosphate <=> Diphosphate + UDP-glucose (R00289, EC 2.7.7.9). Catalysed by UTP--glucose-1-phosphate uridylyltransferase: UGP2 (106828369).
* UDP-glucose <=> UDP-glucuronate. UDP-glucose + H2O + 2 NAD+ <=> UDP-glucuronate + 2 NADH + 2 H+ (R00286, EC 1.1.1.22). Catalysed by UDPglucose 6-dehydrogenase: UGDH (106841291).
* O-Phospho-L-serine <=> L-Serine. O-Phospho-L-serine + H2O <=> L-Serine + Orthophosphate (R00582, EC 3.1.3.3). Catalysed by phosphoserine phosphatase: PSPH (106831864).
* Ethanol <=> Acetaldehyde. Ethanol + NADP+ <=> Acetaldehyde + NADPH + H+ (R00746, EC 1.1.1.2). Catalysed by alcohol dehydrogenase (NADP+): AKR1A1 (106826141).
* Ethanol <=> Acetaldehyde. Ethanol + NAD+ <=> Acetaldehyde + NADH + H+ (R00754, EC 1.1.1.1). Catalysed by S-(hydroxymethyl)glutathione dehydrogenase / alcohol dehydrogenase: ADH5.
* D-Fructose <=> D-Fructose 1-phosphate. ATP + D-Fructose <=> ADP + D-Fructose 1-phosphate (R00866, EC 2.7.1.3). Catalysed by ketohexokinase: KHK (106837028).
* D-Fructose 1-phosphate <=> Glycerone phosphate. D-Fructose 1-phosphate <=> Glycerone phosphate + D-Glyceraldehyde (R02568, EC 4.1.2.13). Catalysed by fructose-bisphosphate aldolase, class I: ALDOB, ALDOC, ALDOA.
* alpha-D-Glucose <=> beta-D-Glucose (R01602, EC 5.1.3.3). Catalysed by aldose 1-epimerase: GALM (106825883).
* D-Glucono-1,5-lactone <=> D-Gluconic acid. D-Glucono-1,5-lactone + H2O <=> D-Gluconic acid (R01519, EC 3.1.1.17). Catalysed by gluconolactonase: RGN (106847998).
* beta-D-Glucose <=> beta-D-Glucose 6-phosphate. ATP + beta-D-Glucose <=> ADP + beta-D-Glucose 6-phosphate (R01600, EC 2.7.1.1, 2.7.1.2). Catalysed by hexokinase: HK3 (106821924), HK2 (106835132), HKDC1 (106845014), HK1 (106845016); glucokinase: GCK (106822865).
* beta-D-Glucose <=> beta-D-Glucose 6-phosphate. beta-D-Glucose + ADP <=> beta-D-Glucose 6-phosphate + AMP (R09086, EC 2.7.1.147). Catalysed by ADP-dependent glucokinase: ADPGK (106836645).
* alpha-D-Glucose <=> alpha-D-Glucose 6-phosphate. ATP + alpha-D-Glucose <=> ADP + alpha-D-Glucose 6-phosphate (R01786, EC 2.7.1.1, 2.7.1.2). Catalysed by hexokinase: HK3, HK2, HKDC1, HK1; glucokinase: GCK.
* alpha-D-Glucose <=> alpha-D-Glucose 6-phosphate. alpha-D-Glucose + ADP <=> alpha-D-Glucose 6-phosphate + AMP (R09085, EC 2.7.1.147). Catalysed by ADP-dependent glucokinase: ADPGK.
* D-Glucose 1-phosphate <=> alpha-D-Glucose 6-phosphate (R00959, EC 5.4.2.2). Catalysed by phosphoglucomutase: PGM1 (106840151); phosphoglucomutase / phosphopentomutase: PGM2 (106842676).
* Butanoyl-CoA <=> Crotonoyl-CoA. Butanoyl-CoA + FAD <=> FADH2 + Crotonoyl-CoA (R01175, EC 1.3.8.1). Catalysed by butyryl-CoA dehydrogenase: ACADS (106844801).
* Benzoyl phosphate <=> Benzoate. Benzoyl phosphate + H2O <=> Benzoate + Orthophosphate (R01421, EC 3.6.1.7). Catalysed by acylphosphatase: ACYP1 (106827728), ACYP2 (106832288).
* Pyridoxal <=> 4-Pyridoxate. Pyridoxal + Oxygen + H2O <=> 4-Pyridoxate + Hydrogen peroxide (R01709, EC 1.2.3.1). Catalysed by aldehyde oxidase: LOC106823492, LOC106823501, LOC106825581, LOC106829471, LOC123285083, LOC139039772.
* Pyridoxamine <=> Pyridoxal. Pyridoxamine + H2O + Oxygen <=> Pyridoxal + Ammonia + Hydrogen peroxide (R01710, EC 1.4.3.5). Catalysed by pyridoxamine 5'-phosphate oxidase: PNPO (106826359).
* Pyridoxine <=> Pyridoxal. Pyridoxine + Oxygen <=> Pyridoxal + Hydrogen peroxide (R01711, EC 1.4.3.5). Catalysed by pyridoxamine 5'-phosphate oxidase: PNPO.
* L-Threonine <=> Glycine. L-Threonine <=> Glycine + Acetaldehyde (R00751, EC 4.1.2.48). Catalysed by threonine aldolase: 106845253.
* (S)-Lactate <=> Pyruvate. (S)-Lactate + NAD+ <=> Pyruvate + NADH + H+ (R00703, EC 1.1.1.27). Catalysed by L-lactate dehydrogenase: LDHB (106825568), 106830550, 106834939, LDHA (106837534), 106837535.
* epsilon-Caprolactone <=> 6-Hydroxyhexanoic acid. epsilon-Caprolactone + H2O <=> 6-Hydroxyhexanoic acid (R03751, EC 3.1.1.17). Catalysed by gluconolactonase: RGN.
* 6-Hydroxyhexanoic acid <=> Adipate semialdehyde. 6-Hydroxyhexanoic acid + NADP+ <=> Adipate semialdehyde + NADPH + H+ (R05231, EC 1.1.1.2). Catalysed by alcohol dehydrogenase (NADP+): AKR1A1.
* 3-Hydroxy-3-(4-methylpent-3-en-1-yl)glutaryl-CoA <=> 7-Methyl-3-oxo-6-octenoyl-CoA. 3-Hydroxy-3-(4-methylpent-3-en-1-yl)glutaryl-CoA <=> 7-Methyl-3-oxo-6-octenoyl-CoA + Acetate (R08090, EC 4.1.3.4). Catalysed by hydroxymethylglutaryl-CoA lyase: HMGCLL1 (106837947), HMGCL (106839973).
* 3-Hydroxy-5-methylhex-4-enoyl-CoA <=> 5-Methyl-3-oxo-4-hexenoyl-CoA. 3-Hydroxy-5-methylhex-4-enoyl-CoA + NAD+ <=> 5-Methyl-3-oxo-4-hexenoyl-CoA + NADH + H+ (R08094, EC 1.1.1.35). Catalysed by 3-hydroxyacyl-CoA dehydrogenase: HADH.
* O-Phospho-L-serine <=> 3-Phosphonooxypyruvate. O-Phospho-L-serine + 2-Oxoglutarate <=> 3-Phosphonooxypyruvate + L-Glutamate (R04173, EC 2.6.1.52). Catalysed by phosphoserine aminotransferase: 106823054, PSAT1 (106827823).
* Protoanemonin <=> cis-Acetylacrylate. Protoanemonin + H2O <=> cis-Acetylacrylate (R05510, EC 3.1.1.45). Catalysed by carboxymethylenebutenolidase: CMBL (106847463).
* cis-4-Carboxymethylenebut-2-en-4-olide <=> 2-Maleylacetate. cis-4-Carboxymethylenebut-2-en-4-olide + H2O <=> 2-Maleylacetate (R03893, EC 3.1.1.45). Catalysed by carboxymethylenebutenolidase: CMBL.
* Chloroacetaldehyde <=> Chloroacetic acid. Chloroacetaldehyde + NAD+ + H2O <=> Chloroacetic acid + NADH + H+ (R05286, EC 1.2.1.3). Catalysed by aldehyde dehydrogenase (NAD+): ALDH16A1, ALDH3A2, ALDH2, ALDH1B1.
* trans-3-Chloro-2-propene-1-ol <=> trans-3-Chloroallyl aldehyde. trans-3-Chloro-2-propene-1-ol + NAD+ <=> trans-3-Chloroallyl aldehyde + NADH + H+ (R05233, EC 1.1.1.1). Catalysed by S-(hydroxymethyl)glutathione dehydrogenase / alcohol dehydrogenase: ADH5.
* trans-3-Chloroallyl aldehyde <=> trans-3-Chloroacrylic acid. trans-3-Chloroallyl aldehyde + H2O <=> trans-3-Chloroacrylic acid + 2 H+ (R05237, EC 1.2.1.3). Catalysed by aldehyde dehydrogenase (NAD+): ALDH16A1, ALDH3A2, ALDH2, ALDH1B1.
* cis-3-Chloro-2-propene-1-ol <=> cis-3-Chloroallyl aldehyde. cis-3-Chloro-2-propene-1-ol + NAD+ <=> cis-3-Chloroallyl aldehyde + NADH + H+ (R05234, EC 1.1.1.1). Catalysed by S-(hydroxymethyl)glutathione dehydrogenase / alcohol dehydrogenase: ADH5.
* cis-3-Chloroallyl aldehyde <=> cis-3-Chloroacrylic acid. cis-3-Chloroallyl aldehyde + H2O <=> cis-3-Chloroacrylic acid + 2 H+ (R05238, EC 1.2.1.3). Catalysed by aldehyde dehydrogenase (NAD+): ALDH16A1, ALDH3A2, ALDH2, ALDH1B1.
* Phenylacetaldehyde <=> Phenylacetic acid. Phenylacetaldehyde + NAD+ + H2O <=> Phenylacetic acid + NADH + H+ (R02536, EC 1.2.1.5). Catalysed by aldehyde dehydrogenase (NAD(P)+): ALDH3B2, ALDH3A1, ALDH3B1.
* Phenylacetaldehyde <=> Phenylacetic acid. Phenylacetaldehyde + NADP+ + H2O <=> Phenylacetic acid + NADPH + H+ (R02537, EC 1.2.1.5). Catalysed by aldehyde dehydrogenase (NAD(P)+): ALDH3B2, ALDH3A1, ALDH3B1.
* cis-2-Chloro-4-carboxymethylenebut-2-en-1,4-olide <=> 2-Chloromaleylacetate. cis-2-Chloro-4-carboxymethylenebut-2-en-1,4-olide + H2O <=> 2-Chloromaleylacetate (R05511, EC 3.1.1.45). Catalysed by carboxymethylenebutenolidase: CMBL.
* trans-4-Carboxymethylenebut-2-en-4-olide <=> 2-Maleylacetate. trans-4-Carboxymethylenebut-2-en-4-olide + H2O <=> 2-Maleylacetate (R06838, EC 3.1.1.45). Catalysed by carboxymethylenebutenolidase: CMBL.
* 2,5-Dichloro-carboxymethylenebut-2-en-4-olide <=> 2,5-Dichloro-4-oxohex-2-enedioate. 2,5-Dichloro-carboxymethylenebut-2-en-4-olide + H2O <=> 2,5-Dichloro-4-oxohex-2-enedioate (R06835, EC 3.1.1.45). Catalysed by carboxymethylenebutenolidase: CMBL.
* 1-Hydroxymethylnaphthalene <=> 1-Naphthaldehyde. 1-Hydroxymethylnaphthalene + NAD+ <=> 1-Naphthaldehyde + NADH + H+ (R06917, EC 1.1.1.1). Catalysed by S-(hydroxymethyl)glutathione dehydrogenase / alcohol dehydrogenase: ADH5.
* (2-Naphthyl)methanol <=> 2-Naphthaldehyde. (2-Naphthyl)methanol + NAD+ <=> 2-Naphthaldehyde + NADH + H+ (R06927, EC 1.1.1.1). Catalysed by S-(hydroxymethyl)glutathione dehydrogenase / alcohol dehydrogenase: ADH5.
* 2,4-Diamino-6-nitrotoluene <=> 4-Acetamido-2-amino-6-nitrotoluene. 2,4-Diamino-6-nitrotoluene + Acetyl-CoA <=> 4-Acetamido-2-amino-6-nitrotoluene + CoA (R08036, EC 2.3.1.5). Catalysed by arylamine N-acetyltransferase: 106833608.
* 5-Fluoromuconolactone <=> 2-Maleylacetate. 5-Fluoromuconolactone + H2O <=> 2-Maleylacetate + Hydrofluoric acid (R08120, EC 3.1.1.45). Catalysed by carboxymethylenebutenolidase: CMBL.
* 4-Fluoromuconolactone <=> 2-Maleylacetate. 4-Fluoromuconolactone + H2O <=> 2-Maleylacetate + Hydrofluoric acid (R08121, EC 3.1.1.45). Catalysed by carboxymethylenebutenolidase: CMBL.
* L-Fucose <=> L-Fucono-1,5-lactone. L-Fucose + NAD+ <=> L-Fucono-1,5-lactone + NADH + H+ (R08926, EC 1.1.1.122). Catalysed by D-threo-aldose 1-dehydrogenase: HSD17B14 (106838261).
* L-Fuconate <=> 2-Dehydro-3-deoxy-L-fuconate. L-Fuconate <=> 2-Dehydro-3-deoxy-L-fuconate + H2O (R03688, EC 4.2.1.68). Catalysed by L-fuconate dehydratase: ENOSF1 (106845110).
* 2,3,5-Trichlorodienelactone <=> 2,3,5-Trichloromaleylacetate. 2,3,5-Trichlorodienelactone + H2O <=> 2,3,5-Trichloromaleylacetate (R09136, EC 3.1.1.45). Catalysed by carboxymethylenebutenolidase: CMBL.
* 3-Chloro-2-methyldienelactone <=> 3-Chloro-2-methylmaleylacetate. 3-Chloro-2-methyldienelactone + H2O <=> 3-Chloro-2-methylmaleylacetate (R09220, EC 3.1.1.45). Catalysed by carboxymethylenebutenolidase: CMBL.
* 2-Chloro-5-methyl-cis-dienelactone <=> 2-Chloro-5-methylmaleylacetate. 2-Chloro-5-methyl-cis-dienelactone + H2O <=> 2-Chloro-5-methylmaleylacetate (R09222, EC 3.1.1.45). Catalysed by carboxymethylenebutenolidase: CMBL.

Other genes on the map:
* AMACR (106824737): alpha-methylacyl-CoA racemase isoform X1 [K01796; EC 5.1.99.4]
* FUOM (106841084): fucose mutarotase isoform X3 [K02431; EC 5.1.3.29]
* PDHX (106837492): dihydrolipoamide dehydrogenase-binding protein of pyruvate dehydrogenase complex [K13997]

Modules complete in this genome:
* Pentose phosphate pathway (Pentose phosphate cycle) (M00004)
* Pentose phosphate pathway, oxidative phase, glucose-6P => ribulose-5P (M00006)
* Pentose phosphate pathway, non-oxidative phase, fructose-6P => ribose-5P (M00007)
